blankName (saracardoso/Metabolic_Models): Oxidative phosphorylation
Organism: Homo sapiens
10 reactions and 100 genes.

1. MAR03975, EC 3.6.1.1
   H2O + PPi -> H+ + 2 Pi  (endoplasmic reticulum)
   Genes: LHPP or PPA2 or PRUNE1 or PPA1
   Evidence: PMID 10542310, 16300924

2. MAR03977, EC 3.6.1.1
   H2O + PPi -> H+ + 2 Pi  (cytosol)
   Genes: LHPP or PPA2 or PRUNE1 or PPA1
   Evidence: PMID 10542310, 16300924

3. MAR03979, EC 3.6.1.1
   H2O + PPi -> H+ + 2 Pi  (peroxisome)
   Genes: LHPP or PPA2 or PRUNE1 or PPA1
   Evidence: PMID 10542310, 16300924

4. MAR06911, EC 1.5.5.1
   FADH2 + ubiquinone <-> FAD + ubiquinol  (mitochondria)
   Genes: ETFB or ETFA or SDHC or ETFDH

5. MAR06912, EC 3.6.1.1
   H2O + PPi -> H+ + 2 Pi  (mitochondria)
   Genes: LHPP or PPA2 or PRUNE1 or PPA1
   Evidence: PMID 10542310, 16300924

6. MAR06916, EC 3.6.1.3, 3.6.1.5, 3.6.3.1, 3.6.3.10, 3.6.3.14, 3.6.3.8, 3.6.3.9, 3.6.4.3, 3.6.4.4, 3.6.4.6, 3.6.4.12, 3.6.4.13
   ADP [mitochondria] + Pi [mitochondria] + 3 H+ [inner mitochondria] -> ATP [mitochondria] + 2 H+ [mitochondria] + H2O [mitochondria]
   Genes: ATP5F1D and ATP5F1B and ATP5PB and ATP5F1E and ATP5MC2 and ATP5F1A and ATP5MC3 and ATP5PF and ATP5MJ and ATP5MC1 and ATP5F1C and ATP5MG and ATP5PD and ATP5ME and ATP5MK and MT-ATP6 and MT-ATP8 and ATP5MF and ATP5PO
   Evidence: PMID 2687158

7. MAR06921, EC 1.6.5.3
   5 H+ [mitochondria] + NADH [mitochondria] + ubiquinone [mitochondria] -> NAD+ [mitochondria] + ubiquinol [mitochondria] + 4 H+ [inner mitochondria]
   Genes: NDUFAB1 and NDUFS1 and NDUFB4 and NDUFB2 and NDUFB7 and NDUFC1 and NDUFS8 and NDUFS7 and NDUFB3 and NDUFA8 and NDUFA1 and NDUFA5 and NDUFA10 and NDUFA2 and NDUFB5 and NDUFA9 and NDUFB10 and NDUFS6 and NDUFB11 and NDUFB9 and NDUFC2 and NDUFS2 and NDUFV3 and NDUFS4 and NDUFB6 and NDUFB8 and NDUFV1 and NDUFS5 and NDUFA3 and NDUFA11 and NDUFV2 and NDUFB1 and NDUFA12 and NDUFA6 and NDUFA13 and COXFA4 and MT-ND6 and MT-ND2 and MT-ND5 and MT-ND3 and MT-ND4 and MT-ND1 and MT-ND4L and NDUFS3
   Evidence: PMID 8443209

8. MAR06914, EC 1.9.3.1
   4 ferrocytochrome C [mitochondria] + 8 H+ [mitochondria] + O2 [mitochondria] -> 4 ferricytochrome C [mitochondria] + 2 H2O [mitochondria] + 4 H+ [inner mitochondria]
   Genes: COX6A1 and COX7A2 and COX6B1 and COX7C and COX4I2 and COX4I1 and COX7B and COX5B and COX6A2 and COX6B2 and COX7A1 and COX6C and COX7B2 and COX8A and COX5A and COX8C and MT-CO2 and MT-CO1 and MT-CO3
   Evidence: PMID 3030416 Closed in the default model.

9. MAR06918, EC 1.10.2.2
   2 ferricytochrome C [mitochondria] + 2 H+ [mitochondria] + ubiquinol [mitochondria] -> 2 ferrocytochrome C [mitochondria] + ubiquinone [mitochondria] + 4 H+ [inner mitochondria]
   Genes: UQCRC1 and UQCR11 and UQCRC2 and UQCRB and UQCRQ and UQCRFS1 and UQCRH and CYC1 and UQCR10 and MT-CYB
   Evidence: PMID 459885

10. CYOOm3i
   4 ferrocytochrome C [mitochondria] + 7.92 H+ [mitochondria] + O2 [mitochondria] -> 4 ferricytochrome C [mitochondria] + 1.96 H2O [mitochondria] + 0.02 O2- [mitochondria] + 4 H+ [inner mitochondria]
   Genes: COX6A1 and COX7A2 and COX6B1 and COX7C and COX4I2 and COX4I1 and COX7B and COX5B and COX6A2 and COX6B2 and COX7A1 and COX6C and COX7B2 and COX8A and COX5A and COX8C and MT-CO2 and MT-CO1 and MT-CO3